AGORA2 Bacteroides caccae CL03T12C61: Fatty acid oxidation
Organism: Bacteroides caccae CL03T12C61
15 reactions and 12 genes.

- H2O + O-Acylcarnitine ⇌ R total + L-Carnitine + H+ in the cytosol. O-Acylcarnitine acylhydrolase, encoded by pgl [WP_005680680.1] or WP_050396734.1.
- Acetyl-CoA + ATP + Bicarbonate → ADP + H+ + Malonyl-CoA + phosphate in the cytosol. Acetyl Coenzyme A Carboxylase (EC 6.4.1.2), encoded by HMPREF1061_RS01310 or HMPREF1061_RS10000.
- acyl carrier protein + Malonyl-CoA ⇌ CoA + Malonyl-[acyl-carrier protein] in the cytosol. Malonyl Coenzyme A-Acp Transacylase (EC 2.3.1.85), encoded by HMPREF1061_RS12675 or fabD [WP_005681026.1].
- acyl carrier protein + Acetyl-CoA ⇌ Acetyl-ACP + CoA in the cytosol. Acetyl Coenzyme A Acp Transacylase (EC 2.3.1.38), encoded by HMPREF1061_RS03875 and (HMPREF1061_RS21735 or HMPREF1061_RS14810).
- H2O + Palmitoyl-CoA (n-C16:0CoA) → CoA + H+ + Hexadecanoate (n-C16:0) in the cytosol. fatty-acid-CoA thioesterase (hexadecanoate) (EC 3.1.2.2, 3.1.2.22), encoded by HMPREF1061_RS21285.
- H2O + Stearoyl-CoA (n-C18:0CoA) → CoA + H+ + octadecanoate (n-C18:0) in the cytosol. fatty-acid-CoA thioesterase (octadecanoate) (EC 3.1.2.2), encoded by HMPREF1061_RS21285.
- H2O + Octadecenoyl-CoA (n-C18:1CoA) → CoA + H+ + octadecenoate (n-C18:1) in the cytosol. fatty-acid-CoA thioesterase (octadecenoate), encoded by HMPREF1061_RS21285.
- H2O + alpha-Linolenoyl-CoA → CoA + H+ + alpha-linolenate in the cytosol. Palmitoyl Coenzyme A Hydrolase (EC 3.1.2.2), encoded by HMPREF1061_RS21285.
- H2O + timnodonyl coenzyme A → CoA + H+ + timnodonic acid C20:5, n-3 in the cytosol. Palmitoyl Coenzyme A Hydrolase (EC 3.1.2.2), encoded by HMPREF1061_RS21285.
- cervonyl coenzyme A + H2O → CoA + cervonic acid, C22:6 n-3 + H+ in the cytosol. Palmitoyl Coenzyme A Hydrolase (EC 3.1.2.2), encoded by HMPREF1061_RS21285.
- H2O + linoleic coenzyme A → CoA + H+ + linoleate in the cytosol. Palmitoyl Coenzyme A Hydrolase (EC 3.1.2.2), encoded by HMPREF1061_RS21285.
- H2O + gamma-linolenoyl-CoA(4-) → CoA + H+ + gamma-linolenate in the cytosol. Palmitoyl Coenzyme A Hydrolase (EC 3.1.2.2), encoded by HMPREF1061_RS21285.
- dihomo-gamma-linolenyl coenzyme A + H2O → CoA + dihomo-gamma-linolenic acid (n-6) + H+ in the cytosol. Palmitoyl Coenzyme A Hydrolase (EC 3.1.2.2), encoded by HMPREF1061_RS21285.
- arachidonoyl-CoA(4-) + H2O → arachidonate + CoA + H+ in the cytosol. Palmitoyl Coenzyme A Hydrolase (EC 3.1.2.2), encoded by HMPREF1061_RS21285.
- O2 + Palmitoyl-CoA (n-C16:0CoA) + All-trans-Retinol → Retinyl Palmitate + CoA + H2O in the cytosol. Palmitoyl-CoA:retinol O-acyltransferase, encoded by HMPREF1061_RS05250 or pta [WP_005678975.1].

Genes: pgl, WP_050396734.1, HMPREF1061_RS01310, HMPREF1061_RS10000, HMPREF1061_RS03875, HMPREF1061_RS21735, HMPREF1061_RS14810, HMPREF1061_RS21285, HMPREF1061_RS12675, fabD, HMPREF1061_RS05250, pta